Methane metabolism in Corynebacterium singulare
Subsystem of KBase model GCF_000833575.1, a genome-scale metabolic model of Corynebacterium singulare. It holds 3 reactions and 3 genes.
The model file names no subsystems; reactions are grouped by the subsystem or pathway that their identifiers have in BiGG, VMH, KEGG or MetaCyc, so a group may be only a fragment of its pathway.

- ATP + D-fructose-6-phosphate <-> ADP + H+ + D-fructose-1,6-bisphosphate in the cytosol. ATP:D-fructose-6-phosphate 1-phosphotransferase (EC 2.7.1.11), encoded by CSING_RS05920.
- H2O + D-fructose-1,6-bisphosphate -> Phosphate + D-fructose-6-phosphate in the cytosol. D-Fructose-1,6-bisphosphate 1-phosphohydrolase (EC 3.1.3.11), encoded by CSING_RS04995.
- D-fructose-1,6-bisphosphate <-> Glycerone-phosphate + Glyceraldehyde3-phosphate in the cytosol. D-fructose-1,6-bisphosphate D-glyceraldehyde-3-phosphate-lyase (glycerone-phosphate-forming) (EC 4.1.2.13), encoded by CSING_RS11625.